methionine synthesis, threonine synthesis in Arabidopsis thaliana
Subsystem of Arnold2014_WT_Cntl_Loopless_tpt1 (HAHerrmann/FluxSamplingCol0Fum2), a genome-scale metabolic model of Arabidopsis thaliana. It holds 3 reactions and 4 genes.

1. H-Ser dehydrogenase, EC 1.1.1.3
   Aspartate 4-semialdehyde + NADPH + H+, proton => Homoserine + NADP+  (chloroplast)
   Genes: 4*(AK-HSDH I [AT1G31230] AK-HSDH II [AT4G19710])

2. H-Ser kinase, EC 2.7.1.39
   Homoserine + ATP => H+, proton + O-Phosphohomoserine + ADP  (chloroplast)
   Genes: HSK [AT2G17265]

3. H-Ser dehydrogenase, EC 1.1.1.3
   NADH + Aspartate 4-semialdehyde + H+, proton => Homoserine + NAD+  (chloroplast)
   Genes: 4*(AK-HSDH I [AT1G31230] AK-HSDH II [AT4G19710]) Closed in the default model.

Genes: 4*, AK-HSDH I, AK-HSDH II, HSK